One subsystem of bin13.mdl (vicru93/Community-scale-metabolic-modelling-in-AD), a genome-scale metabolic model of an organism or community that the file does not name: 7 reactions and 24 genes.
The model file names no subsystems; reactions are grouped by the subsystem or pathway that their identifiers have in BiGG, VMH, KEGG or MetaCyc, so a group may be only a fragment of its pathway.

1. murein D,D-endopeptidase (murein4px4p) (periplasm)
   H2O + two disacharide linked murein units, tetrapeptide corsslinked tetrapeptide (A2pm->D-ala) (middle of chain) <-> two linked disacharide tetrapeptide murein units (uncrosslinked, middle of chain)  (cytosol)
   Genes: bin13.fa_assembly.RAST.CDS.703 and bin13.fa_assembly.RAST.CDS.2103_mRNA and bin13.fa_assembly.RAST.CDS.822_mRNA and bin13.fa_assembly.RAST.CDS.703_mRNA and bin13.fa_assembly.RAST.CDS.2103 and bin13.fa_assembly.RAST.CDS.2133 and bin13.fa_assembly.RAST.CDS.819 and bin13.fa_assembly.RAST.CDS.2133_mRNA and bin13.fa_assembly.RAST.CDS.822 and bin13.fa_assembly.RAST.CDS.819_mRNA

2. UDP-N-acetylmuramoyl-L-alanyl-D-gamma-glutamyl-meso-2,6-diaminopimelate-D-alanine L,D-carboxypeptidase
   H2O + UDP-N-acetylmuramoyl-L-alanyl-D-gamma-glutamyl-meso-2,6-diaminopimelate-D-alanine <-> D-Alanine + UDP-N-acetylmuramoyl-L-alanyl-D-gamma-glutamyl-meso-2-6-diaminopimelate  (cytosol)
   Genes: bin13.fa_assembly.RAST.CDS.2215_mRNA and bin13.fa_assembly.RAST.CDS.2215

3. N-Acetyl-D-glucosamine(anhydrous)N-Acetylmuramyl-tripeptide amidase
   H2O + N-Acetyl-D-glucosamine(anhydrous)N-Acetylmuramyl-tripeptide <-> L-alanine-D-glutamate-meso-2,6-diaminoheptanedioate + N-Acetyl-D-glucosamine(anhydrous)N-Acetylmuramic acid  (cytosol)
   Genes: bin13.fa_assembly.RAST.CDS.2146_mRNA and bin13.fa_assembly.RAST.CDS.2146 and bin13.fa_assembly.RAST.CDS.2230_mRNA and bin13.fa_assembly.RAST.CDS.2470_mRNA and bin13.fa_assembly.RAST.CDS.1208_mRNA and bin13.fa_assembly.RAST.CDS.1208 and bin13.fa_assembly.RAST.CDS.1780 and bin13.fa_assembly.RAST.CDS.2470 and bin13.fa_assembly.RAST.CDS.2230 and bin13.fa_assembly.RAST.CDS.1918 and bin13.fa_assembly.RAST.CDS.1918_mRNA and bin13.fa_assembly.RAST.CDS.1780_mRNA

4. anhydrous-N-Acetylmuramyl-tripeptide amidase
   H2O + 1,6-anhydrous-N-Acetylmuramyl-tripeptide <-> L-alanine-D-glutamate-meso-2,6-diaminoheptanedioate + 1,6-anhydrous-N-Acetylmuramate  (cytosol)
   Genes: bin13.fa_assembly.RAST.CDS.2146_mRNA and bin13.fa_assembly.RAST.CDS.2146 and bin13.fa_assembly.RAST.CDS.2230_mRNA and bin13.fa_assembly.RAST.CDS.2470_mRNA and bin13.fa_assembly.RAST.CDS.1208_mRNA and bin13.fa_assembly.RAST.CDS.1208 and bin13.fa_assembly.RAST.CDS.1780 and bin13.fa_assembly.RAST.CDS.2470 and bin13.fa_assembly.RAST.CDS.2230 and bin13.fa_assembly.RAST.CDS.1918 and bin13.fa_assembly.RAST.CDS.1918_mRNA and bin13.fa_assembly.RAST.CDS.1780_mRNA

5. anhydrous-N-Acetylmuramyl-tetrapeptide amidase
   H2O + 1,6-anhydrous-N-Acetylmuramyl-tetrapeptide <-> L-alanine-D-glutamate-meso-2,6-diaminoheptanedioate-D-alanine + 1,6-anhydrous-N-Acetylmuramate  (cytosol)
   Genes: bin13.fa_assembly.RAST.CDS.2146_mRNA and bin13.fa_assembly.RAST.CDS.2146 and bin13.fa_assembly.RAST.CDS.2230_mRNA and bin13.fa_assembly.RAST.CDS.2470_mRNA and bin13.fa_assembly.RAST.CDS.1208_mRNA and bin13.fa_assembly.RAST.CDS.1208 and bin13.fa_assembly.RAST.CDS.1780 and bin13.fa_assembly.RAST.CDS.2470 and bin13.fa_assembly.RAST.CDS.2230 and bin13.fa_assembly.RAST.CDS.1918 and bin13.fa_assembly.RAST.CDS.1918_mRNA and bin13.fa_assembly.RAST.CDS.1780_mRNA

6. N-Acetyl-D-glucosamine(anhydrous)N-Acetylmuramyl-tetrapeptide amidase
   H2O + N-Acetyl-D-glucosamine(anhydrous)N-Acetylmuramyl-tetrapeptide <-> L-alanine-D-glutamate-meso-2,6-diaminoheptanedioate-D-alanine + N-Acetyl-D-glucosamine(anhydrous)N-Acetylmuramic acid  (cytosol)
   Genes: bin13.fa_assembly.RAST.CDS.2146_mRNA and bin13.fa_assembly.RAST.CDS.2146 and bin13.fa_assembly.RAST.CDS.2230_mRNA and bin13.fa_assembly.RAST.CDS.2470_mRNA and bin13.fa_assembly.RAST.CDS.1208_mRNA and bin13.fa_assembly.RAST.CDS.1208 and bin13.fa_assembly.RAST.CDS.1780 and bin13.fa_assembly.RAST.CDS.2470 and bin13.fa_assembly.RAST.CDS.2230 and bin13.fa_assembly.RAST.CDS.1918 and bin13.fa_assembly.RAST.CDS.1918_mRNA and bin13.fa_assembly.RAST.CDS.1780_mRNA

7. murein D,D-endopeptidase (murein4px4px4p) (periplasm)
   H2O + three disacharide linked murein units (tetrapeptide crosslinked tetrapeptide (A2pm->D-ala) & tetrapeptide corsslinked tetrapeptide (A2pm->D-ala)) (middle of chain) <-> three disacharide linked murein units (tetrapeptide crosslinked tetrapeptide (A2pm->D-ala), one uncrosslinked tetrapaptide) (middle of chain)  (cytosol)
   Genes: bin13.fa_assembly.RAST.CDS.703 and bin13.fa_assembly.RAST.CDS.2103_mRNA and bin13.fa_assembly.RAST.CDS.822_mRNA and bin13.fa_assembly.RAST.CDS.703_mRNA and bin13.fa_assembly.RAST.CDS.2103 and bin13.fa_assembly.RAST.CDS.2133 and bin13.fa_assembly.RAST.CDS.819 and bin13.fa_assembly.RAST.CDS.2133_mRNA and bin13.fa_assembly.RAST.CDS.822 and bin13.fa_assembly.RAST.CDS.819_mRNA

Genes: bin13.fa_assembly.RAST.CDS.703, bin13.fa_assembly.RAST.CDS.2103_mRNA, bin13.fa_assembly.RAST.CDS.822_mRNA, bin13.fa_assembly.RAST.CDS.703_mRNA, bin13.fa_assembly.RAST.CDS.2103, bin13.fa_assembly.RAST.CDS.2133, bin13.fa_assembly.RAST.CDS.819, bin13.fa_assembly.RAST.CDS.2133_mRNA, bin13.fa_assembly.RAST.CDS.822, bin13.fa_assembly.RAST.CDS.819_mRNA, bin13.fa_assembly.RAST.CDS.2215_mRNA, bin13.fa_assembly.RAST.CDS.2215, bin13.fa_assembly.RAST.CDS.2146_mRNA, bin13.fa_assembly.RAST.CDS.2146, bin13.fa_assembly.RAST.CDS.2230_mRNA, bin13.fa_assembly.RAST.CDS.2470_mRNA, bin13.fa_assembly.RAST.CDS.1208_mRNA, bin13.fa_assembly.RAST.CDS.1208, bin13.fa_assembly.RAST.CDS.1780, bin13.fa_assembly.RAST.CDS.2470, bin13.fa_assembly.RAST.CDS.2230, bin13.fa_assembly.RAST.CDS.1918, bin13.fa_assembly.RAST.CDS.1918_mRNA, bin13.fa_assembly.RAST.CDS.1780_mRNA

Subsystem: Murein Recycling